# Metabolic pathways - Microcystis sp. BLCC-F210 (part 2 of 4)
KEGG pathway mibl01100
Organism: Microcystis sp. BLCC-F210 (Prokaryotes > Bacteria > Cyanobacteriota > Microcystis)
Derived from the reference map by orthology, which does not show that the pathway is active here.
Only part of this genome's gene assignments is listed here.

Glycine cleavage system (module M00621, complete in this genome):
(2) [Protein]-S8-aminomethyldihydrolipoyllysine + Tetrahydrofolate <=> Dihydrolipoylprotein + 5,10-Methylenetetrahydrofolate + Ammonia (R04125, EC 2.1.2.10). Catalysed by glycine cleavage system T protein (aminomethyltransferase): gcvT (ACE3JL_03775).
(3) Dihydrolipoylprotein <=> Lipoylprotein. Dihydrolipoylprotein + NAD+ <=> Lipoylprotein + NADH + H+ (R03815, EC 1.8.1.4). Catalysed by dihydrolipoyl dehydrogenase: lpdA (ACE3JL_11720).
(4) From the substrate of step 2: Glycine + Tetrahydrofolate <=> Ammonia + 5,10-Methylenetetrahydrofolate. Glycine + Tetrahydrofolate + NAD+ <=> 5,10-Methylenetetrahydrofolate + Ammonia + CO2 + NADH + H+ (R01221, EC 1.4.1.27). Catalysed by glycine cleavage system P protein (glycine dehydrogenase): gcvP; dihydrolipoyl dehydrogenase: lpdA; glycine cleavage system T protein (aminomethyltransferase): gcvT; glycine cleavage system H protein: gcvH (ACE3JL_19155).

Pyruvate oxidation, pyruvate => acetyl-CoA (module M00307, complete in this genome):
(1) Pyruvate + Thiamin diphosphate => 2-(alpha-Hydroxyethyl)thiamine diphosphate. Pyruvate + Thiamin diphosphate <=> 2-(alpha-Hydroxyethyl)thiamine diphosphate + CO2 (R00014, EC 1.2.4.1, 2.2.1.6). Catalysed by pyruvate dehydrogenase E1 component subunit alpha: pdhA (ACE3JL_04570); acetolactate synthase I/III small subunit: ilvN.
(2) 2-(alpha-Hydroxyethyl)thiamine diphosphate + Enzyme N6-(lipoyl)lysine <=> [Dihydrolipoyllysine-residue acetyltransferase] S-acetyldihydrolipoyllysine + Thiamin diphosphate (R03270, EC 1.2.4.1). Catalysed by pyruvate dehydrogenase E1 component subunit alpha: pdhA.
(3) [Dihydrolipoyllysine-residue acetyltransferase] S-acetyldihydrolipoyllysine => Acetyl-CoA + Enzyme N6-(dihydrolipoyl)lysine. Acetyl-CoA + Enzyme N6-(dihydrolipoyl)lysine <=> CoA + [Dihydrolipoyllysine-residue acetyltransferase] S-acetyldihydrolipoyllysine (R02569, EC 2.3.1.12). Catalysed by pyruvate dehydrogenase E2 component (dihydrolipoyllysine-residue acetyltransferase): ACE3JL_13575.
- Alternative to steps 1-3: Pyruvate <=> Acetyl-CoA. Pyruvate + CoA + NAD+ <=> Acetyl-CoA + CO2 + NADH + H+ (R00209, EC 1.2.1.104). Catalysed by pyruvate dehydrogenase E1 component subunit alpha: pdhA; dihydrolipoyl dehydrogenase: lpdA; pyruvate dehydrogenase E2 component (dihydrolipoyllysine-residue acetyltransferase): ACE3JL_13575. Alternatively: 2 Reduced ferredoxin + Acetyl-CoA + CO2 + 2 H+ <=> 2 Oxidized ferredoxin + Pyruvate + CoA (R01196, EC 1.2.7.1). Catalysed by pyruvate-ferredoxin/flavodoxin oxidoreductase: nifJ (ACE3JL_03165). Alternatively: Pyruvate + CoA + Oxidized flavodoxin <=> Acetyl-CoA + CO2 + Reduced flavodoxin (R10866, EC 1.2.8.1). Catalysed by pyruvate-ferredoxin/flavodoxin oxidoreductase: nifJ.
(4) Enzyme N6-(dihydrolipoyl)lysine <=> Enzyme N6-(lipoyl)lysine. Enzyme N6-(dihydrolipoyl)lysine + NAD+ <=> Enzyme N6-(lipoyl)lysine + NADH + H+ (R07618, EC 1.8.1.4). Catalysed by dihydrolipoyl dehydrogenase: lpdA.

Lipoic acid biosynthesis, plants and bacteria, octanoyl-ACP => dihydrolipoyl-E2/H (module M00881, complete in this genome):
(1) Octanoyl-[acp] <=> [Lipoyl-carrier protein E2]-N6-octanoyl-L-lysine. Octanoyl-[acp] + Lipoyl-carrier protein E2 <=> [Lipoyl-carrier protein E2]-N6-octanoyl-L-lysine + Acyl-carrier protein (R12427, EC 2.3.1.181). Catalysed by lipoyl(octanoyl) transferase: lipB (ACE3JL_14880).
(2) [Lipoyl-carrier protein E2]-N6-octanoyl-L-lysine <=> Enzyme N6-(dihydrolipoyl)lysine. [Lipoyl-carrier protein E2]-N6-octanoyl-L-lysine + [Fe-S] cluster scaffold protein carrying a [4Fe-4S]2+ cluster + 2 S-Adenosyl-L-methionine + 2 Reduced [2Fe-2S] ferredoxin + 8 H+ <=> Enzyme N6-(dihydrolipoyl)lysine + [Fe-S] cluster scaffold protein + 2 Hydrogen sulfide + 4 Fe2+ + 2 L-Methionine + 2 5'-Deoxyadenosine + 2 Oxidized [2Fe-2S] ferredoxin (R12423, EC 2.8.1.8). Catalysed by lipoyl synthase: lipA (ACE3JL_16430), lipA (ACE3JL_17775).
(3) From the substrate of step 1: Octanoyl-[acp] <=> [Glycine cleavage system H]-N6-octanoyl-L-lysine. Octanoyl-[acp] + Glycine cleavage system H <=> [Glycine cleavage system H]-N6-octanoyl-L-lysine + Acyl-carrier protein (R12428, EC 2.3.1.181). Catalysed by lipoyl(octanoyl) transferase: lipB.
(4) [Glycine cleavage system H]-N6-octanoyl-L-lysine <=> Dihydrolipoylprotein. [Glycine cleavage system H]-N6-octanoyl-L-lysine + [Fe-S] cluster scaffold protein carrying a [4Fe-4S]2+ cluster + 2 S-Adenosyl-L-methionine + 2 Reduced [2Fe-2S] ferredoxin + 8 H+ <=> Dihydrolipoylprotein + [Fe-S] cluster scaffold protein + 2 Hydrogen sulfide + 4 Fe2+ + 2 L-Methionine + 2 5'-Deoxyadenosine + 2 Oxidized [2Fe-2S] ferredoxin (R12424, EC 2.8.1.8). Catalysed by lipoyl synthase: lipA.

Tryptophan biosynthesis, chorismate => tryptophan (module M00023, complete in this genome):
(1) Chorismate <=> Anthranilate. Chorismate + Ammonia <=> Anthranilate + Pyruvate + H2O (R00985, EC 4.1.3.27). Catalysed by anthranilate synthase component I: trpE (ACE3JL_02485). Alternatively: Chorismate + L-Glutamine <=> Anthranilate + Pyruvate + L-Glutamate (R00986, EC 4.1.3.27). Catalysed by anthranilate synthase component I: trpE.
(2) Anthranilate <=> N-(5-Phospho-D-ribosyl)anthranilate. Reaction R01073.
(3) N-(5-Phospho-D-ribosyl)anthranilate <=> 1-(2-Carboxyphenylamino)-1-deoxy-D-ribulose 5-phosphate. Reaction R03509.
(4) 1-(2-Carboxyphenylamino)-1-deoxy-D-ribulose 5-phosphate <=> Indoleglycerol phosphate. Reaction R03508.
(5) Indoleglycerol phosphate <=> L-Tryptophan. L-Serine + Indoleglycerol phosphate <=> L-Tryptophan + D-Glyceraldehyde 3-phosphate + H2O (R02722, EC 4.2.1.20). Catalysed by tryptophan synthase alpha chain: trpA (ACE3JL_01590).

C10-C20 isoprenoid biosynthesis, bacteria (module M00364, complete in this genome):
(1) Dimethylallyl diphosphate + Isopentenyl diphosphate <=> Geranyl diphosphate. Dimethylallyl diphosphate + Isopentenyl diphosphate <=> Diphosphate + Geranyl diphosphate (R01658, EC 2.5.1.1). Catalysed by geranylgeranyl diphosphate synthase, type II: crtE (ACE3JL_20995).
(2) Geranyl diphosphate + Isopentenyl diphosphate <=> trans,trans-Farnesyl diphosphate. Geranyl diphosphate + Isopentenyl diphosphate <=> Diphosphate + trans,trans-Farnesyl diphosphate (R02003, EC 2.5.1.10). Catalysed by geranylgeranyl diphosphate synthase, type II: crtE.
(3) trans,trans-Farnesyl diphosphate + Isopentenyl diphosphate <=> Geranylgeranyl diphosphate. trans,trans-Farnesyl diphosphate + Isopentenyl diphosphate <=> Diphosphate + Geranylgeranyl diphosphate (R02061, EC 2.5.1.29). Catalysed by geranylgeranyl diphosphate synthase, type II: crtE.

Adenine ribonucleotide biosynthesis, IMP => ADP,ATP (module M00049, complete in this genome):
(1) IMP <=> N6-(1,2-Dicarboxyethyl)-AMP. Reaction R01135.
(2) N6-(1,2-Dicarboxyethyl)-AMP <=> AMP. N6-(1,2-Dicarboxyethyl)-AMP <=> Fumarate + AMP (R01083, EC 4.3.2.2). Catalysed by adenylosuccinate lyase: purB.
(3) AMP <=> ADP. ATP + AMP <=> 2 ADP (R00127, EC 2.7.4.3). Catalysed by adenylate kinase: ACE3JL_18375.
(4) ADP <=> ATP. ATP + NDP <=> ADP + Nucleoside triphosphate (R00331, EC 2.7.4.6). Catalysed by nucleoside-diphosphate kinase: ndk (ACE3JL_21470).

Glycogen biosynthesis, glucose-1P => glycogen/starch (module M00854, complete in this genome):
(1) D-Glucose 1-phosphate <=> UDP-glucose. Reaction R00289.
(2) UDP-glucose <=> Amylose. Reaction R00292.
(3) From the substrate of step 1: D-Glucose 1-phosphate <=> ADP-glucose. ATP + D-Glucose 1-phosphate <=> Diphosphate + ADP-glucose (R00948, EC 2.7.7.27). Catalysed by glucose-1-phosphate adenylyltransferase: ACE3JL_07650.
(4) ADP-glucose <=> Amylose. ADP-glucose + Amylose <=> ADP + Amylose (R02421, EC 2.4.1.21). Catalysed by starch synthase: glgA (ACE3JL_12265), glgA (ACE3JL_17610).
(5) Amylose <=> Starch (R02110, EC 2.4.1.18). Catalysed by 1,4-alpha-glucan branching enzyme: glgB (ACE3JL_03660).

Ornithine-ammonia cycle (module M00978, complete in this genome):
(1) Ammonia <=> L-Glutamine. Reaction R00253.
(2) L-Glutamine <=> Carbamoyl phosphate. 2 ATP + L-Glutamine + HCO3- + H2O <=> 2 ADP + Orthophosphate + L-Glutamate + Carbamoyl phosphate (R00575, EC 6.3.5.5). Catalysed by carbamoyl-phosphate synthase large subunit: carB (ACE3JL_11735); carbamoyl-phosphate synthase small subunit: carA (ACE3JL_08665).
(3) Carbamoyl phosphate <=> L-Citrulline. Carbamoyl phosphate + L-Ornithine <=> Orthophosphate + L-Citrulline (R01398, EC 2.1.3.3). Catalysed by ornithine carbamoyltransferase: argF (ACE3JL_17460).
(4) L-Citrulline <=> N-(L-Arginino)succinate. Reaction R01954.
(5) N-(L-Arginino)succinate <=> L-Arginine. N-(L-Arginino)succinate <=> Fumarate + L-Arginine (R01086, EC 4.3.2.1). Catalysed by argininosuccinate lyase: argH (ACE3JL_02270).
(6) L-Arginine <=> CO2 + Ammonia. Reaction R13308.

Cysteine biosynthesis, serine => cysteine (module M00021, complete in this genome):
(1) L-Serine <=> O-Acetyl-L-serine. L-Serine + Acetyl-CoA <=> O-Acetyl-L-serine + CoA (R00586, EC 2.3.1.30). Catalysed by serine O-acetyltransferase: cysE (ACE3JL_23420).
(2) O-Acetyl-L-serine + Hydrogen sulfide <=> L-Cysteine. O-Acetyl-L-serine + Hydrogen sulfide <=> L-Cysteine + Acetate (R00897, EC 2.5.1.47). Catalysed by cysteine synthase: cysK (ACE3JL_14715).

Proline biosynthesis, glutamate => proline (module M00015, complete in this genome):
(1) L-Glutamate <=> L-Glutamyl 5-phosphate. ATP + L-Glutamate <=> ADP + L-Glutamyl 5-phosphate (R00239, EC 2.7.2.11). Catalysed by glutamate 5-kinase: proB (ACE3JL_00360).
(2) L-Glutamyl 5-phosphate <=> L-Glutamate 5-semialdehyde. Reaction R03313.
(3) L-Glutamate 5-semialdehyde <=> (S)-1-Pyrroline-5-carboxylate. L-Glutamate 5-semialdehyde <=> (S)-1-Pyrroline-5-carboxylate + H2O (R03314). Non-enzymatic.
(4) (S)-1-Pyrroline-5-carboxylate <=> L-Proline. L-Proline + NADP+ <=> (S)-1-Pyrroline-5-carboxylate + NADPH + H+ (R01251, EC 1.5.1.2). Catalysed by pyrroline-5-carboxylate reductase: proC (ACE3JL_15760).

Leucine biosynthesis, 2-oxoisovalerate => 2-oxoisocaproate (module M00432, complete in this genome):
(1) 3-Methyl-2-oxobutanoic acid + Acetyl-CoA <=> alpha-Isopropylmalate. Reaction R01213.
(2) alpha-Isopropylmalate => (2R,3S)-3-Isopropylmalate. alpha-Isopropylmalate <=> 2-Isopropylmaleate + H2O (R03968, EC 4.2.1.33). Catalysed by 3-isopropylmalate/(R)-2-methylmalate dehydratase large subunit: leuC (ACE3JL_15270); 3-isopropylmalate/(R)-2-methylmalate dehydratase small subunit: leuD (ACE3JL_20495). Then: (2R,3S)-3-Isopropylmalate <=> 2-Isopropylmaleate + H2O (R04001, EC 4.2.1.33). Catalysed by 3-isopropylmalate/(R)-2-methylmalate dehydratase large subunit: leuC; 3-isopropylmalate/(R)-2-methylmalate dehydratase small subunit: leuD.
(3) (2R,3S)-3-Isopropylmalate <=> 4-Methyl-2-oxopentanoate. Reaction R04426 then R01652.

CAM (Crassulacean acid metabolism), dark (module M00168, complete in this genome):
(1) Phosphoenolpyruvate + CO2 <=> Oxaloacetate. Orthophosphate + Oxaloacetate <=> H2O + Phosphoenolpyruvate + CO2 (R00345, EC 4.1.1.31). Catalysed by phosphoenolpyruvate carboxylase: ppc (ACE3JL_10545).
(2) Oxaloacetate <=> (S)-Malate. (S)-Malate + NAD+ <=> Oxaloacetate + NADH + H+ (R00342, EC 1.1.1.37). Catalysed by malate dehydrogenase: mdh (ACE3JL_02715).

Proline degradation, proline => glutamate (module M00970, complete in this genome):
(1) L-Proline <=> (S)-1-Pyrroline-5-carboxylate. L-Proline + Quinone <=> (S)-1-Pyrroline-5-carboxylate + Hydroquinone (R01253, EC 1.5.5.2). Catalysed by RHH-type transcriptional regulator, proline utilization regulon repressor / proline dehydrogenase / delta 1-pyrroline-5-carboxylate dehydrogenase: pruA (ACE3JL_19750).
(2) (S)-1-Pyrroline-5-carboxylate <=> L-Glutamate 5-semialdehyde. L-Glutamate 5-semialdehyde <=> (S)-1-Pyrroline-5-carboxylate + H2O (R03314). Non-enzymatic.
(3) L-Glutamate 5-semialdehyde <=> L-Glutamate. L-Glutamate 5-semialdehyde + NADP+ + H2O <=> L-Glutamate + NADPH + H+ (R13148, EC 1.2.1.88). Catalysed by RHH-type transcriptional regulator, proline utilization regulon repressor / proline dehydrogenase / delta 1-pyrroline-5-carboxylate dehydrogenase: pruA.

Zeaxanthin biosynthesis, lycopene => beta-carotene => zeaxanthin (module M01045, complete in this genome):
(1) Lycopene <=> gamma-Carotene. Reaction R05341.
(2) gamma-Carotene <=> beta-Carotene. Reaction R03824.
(3) beta-Carotene => beta-Cryptoxanthin. beta-Carotene + 2 Reduced ferredoxin + H+ + Oxygen <=> beta-Cryptoxanthin + 2 Oxidized ferredoxin + H2O (R07558, EC 1.14.13.-). Catalysed by beta-carotene hydroxylase: crtR (ACE3JL_15420).
(4) beta-Cryptoxanthin => Zeaxanthin. beta-Cryptoxanthin + 2 Reduced ferredoxin + H+ + Oxygen <=> Zeaxanthin + 2 Oxidized ferredoxin + H2O (R07559, EC 1.14.13.-). Catalysed by beta-carotene hydroxylase: crtR.

Reductive pentose phosphate cycle (Calvin cycle) (module M00165, partly present):
(1) CO2 + D-Ribulose 1,5-bisphosphate <=> 3-Phospho-D-glycerate. D-Ribulose 1,5-bisphosphate + CO2 + H2O <=> 2 3-Phospho-D-glycerate (R00024, EC 4.1.1.39). Catalysed by ribulose-bisphosphate carboxylase small chain: ACE3JL_02565.
(2) 3-Phospho-D-glycerate <=> 3-Phospho-D-glyceroyl phosphate. Reaction R01512 (pgk), as in step 7 of module M00001.
(3) 3-Phospho-D-glyceroyl phosphate <=> D-Glyceraldehyde 3-phosphate. Reaction R01061 (gap), as in step 6 of module M00001.
(4) D-Glyceraldehyde 3-phosphate <=> Glycerone phosphate. Reaction R01015 (tpiA), as in step 5 of module M00001.
(5) D-Glyceraldehyde 3-phosphate + Glycerone phosphate <=> D-Fructose 1,6-bisphosphate. Reaction R01068 (fba), as in step 4 of module M00001.
(6) D-Fructose 1,6-bisphosphate <=> D-Fructose 6-phosphate. D-Fructose 1,6-bisphosphate + H2O <=> D-Fructose 6-phosphate + Orthophosphate (R00762, EC 3.1.3.11). Catalysed by fructose-1,6-bisphosphatase I: fbp (ACE3JL_04205); fructose-1,6-bisphosphatase II / sedoheptulose-1,7-bisphosphatase: glpX (ACE3JL_14290).
(7) D-Fructose 6-phosphate + D-Glyceraldehyde 3-phosphate <=> D-Erythrose 4-phosphate + D-Xylulose 5-phosphate. Reaction R01067 (ACE3JL_21885), as in step 1 of module M00007.
(8) D-Erythrose 4-phosphate + Glycerone phosphate <=> Sedoheptulose 1,7-bisphosphate. Sedoheptulose 1,7-bisphosphate <=> Glycerone phosphate + D-Erythrose 4-phosphate (R01829, EC 4.1.2.13). Catalysed by fructose-bisphosphate aldolase, class II: fba.
(9) From the product of step 7: D-Erythrose 4-phosphate + D-Fructose 6-phosphate <=> Sedoheptulose 7-phosphate + D-Glyceraldehyde 3-phosphate. Reaction R08575.
(10) From the product of step 8: Sedoheptulose 1,7-bisphosphate <=> Sedoheptulose 7-phosphate. Sedoheptulose 1,7-bisphosphate + H2O <=> Sedoheptulose 7-phosphate + Orthophosphate (R01845, EC 3.1.3.11, 3.1.3.37). Catalysed by fructose-1,6-bisphosphatase II / sedoheptulose-1,7-bisphosphatase: glpX.
(11) Sedoheptulose 7-phosphate + D-Glyceraldehyde 3-phosphate <=> D-Ribose 5-phosphate + D-Xylulose 5-phosphate. Reaction R01641 (ACE3JL_21885), as in step 3 of module M00007.
(12) D-Ribose 5-phosphate <=> D-Ribulose 5-phosphate. Reaction R01056 (rpiA), as in step 5 of module M00007.
(13) From the product of step 11: D-Xylulose 5-phosphate <=> D-Ribulose 5-phosphate. Reaction R01529 (rpe), as in step 4 of module M00007.
(14) D-Ribulose 5-phosphate <=> D-Ribulose 1,5-bisphosphate. Reaction R01523.

Cobalamin biosynthesis, cobyrinate a,c-diamide => cobalamin (module M00122, partly present):
(1) Cob(II)yrinate a,c diamide <=> Adenosyl cobyrinate a,c diamide. 2 ATP + 2 Cob(II)yrinate a,c diamide + [Reduced NADPH---hemoprotein reductase] <=> 2 Triphosphate + 2 Adenosyl cobyrinate a,c diamide + [Oxidized NADPH---hemoprotein reductase] (R12184, EC 2.5.1.17). Catalysed by cob(I)alamin adenosyltransferase: cobO (ACE3JL_21720).
(2) Adenosyl cobyrinate a,c diamide <=> Adenosyl cobyrinate hexaamide. Adenosyl cobyrinate a,c diamide + 4 L-Glutamine + 4 ATP + 4 H2O <=> Adenosyl cobyrinate hexaamide + 4 L-Glutamate + 4 Orthophosphate + 4 ADP (R05225, EC 6.3.5.10). Catalysed by adenosylcobyric acid synthase: cobQ (ACE3JL_19365).
(3) Adenosyl cobyrinate hexaamide <=> Adenosyl cobinamide. ATP + Adenosyl cobyrinate hexaamide + (R)-1-Aminopropan-2-ol <=> ADP + Orthophosphate + Adenosyl cobinamide (R07302, EC 6.3.1.10). Catalysed by adenosylcobinamide-phosphate synthase: cbiB (ACE3JL_02770).
(4) Adenosyl cobinamide <=> Adenosyl cobinamide phosphate. Adenosyl cobinamide + ATP <=> Adenosyl cobinamide phosphate + ADP (R05221, EC 2.7.1.156). Catalysed by adenosylcobinamide kinase / adenosylcobinamide-phosphate guanylyltransferase: cobU (ACE3JL_20505). Alternatively: Adenosyl cobinamide + GTP <=> Adenosyl cobinamide phosphate + GDP (R06558, EC 2.7.1.156). Catalysed by adenosylcobinamide kinase / adenosylcobinamide-phosphate guanylyltransferase: cobU.
- Alternative to steps 3-4: Adenosyl cobyrinate hexaamide <=> Adenosyl cobinamide phosphate. Adenosyl cobyrinate hexaamide + D-1-Aminopropan-2-ol O-phosphate + ATP <=> Adenosyl cobinamide phosphate + ADP + Orthophosphate (R06529, EC 6.3.1.10). Catalysed by adenosylcobinamide-phosphate synthase: cbiB.
(5) Adenosyl cobinamide phosphate <=> Adenosine-GDP-cobinamide. Adenosyl cobinamide phosphate + GTP <=> Adenosine-GDP-cobinamide + Diphosphate (R05222, EC 2.7.7.62). Catalysed by adenosylcobinamide kinase / adenosylcobinamide-phosphate guanylyltransferase: cobU.
(6) New starting compound: Dimethylbenzimidazole <=> N1-(5-Phospho-alpha-D-ribosyl)-5,6-dimethylbenzimidazole. Reaction R04148.
(7) N1-(5-Phospho-alpha-D-ribosyl)-5,6-dimethylbenzimidazole <=> alpha-Ribazole. Reaction R04594.
(8) Adenosine-GDP-cobinamide + alpha-Ribazole <=> Cobamide coenzyme. Cobamide coenzyme + GMP <=> Adenosine-GDP-cobinamide + alpha-Ribazole (R05223, EC 2.7.8.26). Catalysed by adenosylcobinamide-GDP ribazoletransferase: cobS (ACE3JL_07045).

Histidine biosynthesis, PRPP => histidine (module M00026, partly present):
(1) 5-Phospho-alpha-D-ribose 1-diphosphate <=> 1-(5-Phospho-D-ribosyl)-ATP. 1-(5-Phospho-D-ribosyl)-ATP + Diphosphate <=> ATP + 5-Phospho-alpha-D-ribose 1-diphosphate (R01071, EC 2.4.2.17). Catalysed by ATP phosphoribosyltransferase: hisG (ACE3JL_12205).
(2) 1-(5-Phospho-D-ribosyl)-ATP <=> Phosphoribosyl-AMP. 1-(5-Phospho-D-ribosyl)-ATP + H2O <=> Phosphoribosyl-AMP + Diphosphate (R04035, EC 3.6.1.31). Catalysed by phosphoribosyl-AMP cyclohydrolase / phosphoribosyl-ATP pyrophosphohydrolase: hisIE (ACE3JL_23690).
(3) Phosphoribosyl-AMP <=> 5-(5-Phospho-D-ribosylaminoformimino)-1-(5-phosphoribosyl)-imidazole-4-carboxamide. Phosphoribosyl-AMP + H2O <=> 5-(5-Phospho-D-ribosylaminoformimino)-1-(5-phosphoribosyl)-imidazole-4-carboxamide (R04037, EC 3.5.4.19). Catalysed by phosphoribosyl-AMP cyclohydrolase / phosphoribosyl-ATP pyrophosphohydrolase: hisIE.
(4) 5-(5-Phospho-D-ribosylaminoformimino)-1-(5-phosphoribosyl)-imidazole-4-carboxamide <=> N-(5'-Phospho-D-1'-ribulosylformimino)-5-amino-1-(5''-phospho-D-ribosyl)-4-imidazolecarboxamide. Reaction R04640.
(5) N-(5'-Phospho-D-1'-ribulosylformimino)-5-amino-1-(5''-phospho-D-ribosyl)-4-imidazolecarboxamide <=> D-erythro-1-(Imidazol-4-yl)glycerol 3-phosphate. N-(5'-Phospho-D-1'-ribulosylformimino)-5-amino-1-(5''-phospho-D-ribosyl)-4-imidazolecarboxamide + L-Glutamine <=> D-erythro-1-(Imidazol-4-yl)glycerol 3-phosphate + 1-(5'-Phosphoribosyl)-5-amino-4-imidazolecarboxamide + L-Glutamate (R04558, EC 4.3.2.10). Catalysed by imidazole glycerol-phosphate synthase subunit HisF: hisF (ACE3JL_03595); imidazole glycerol-phosphate synthase subunit HisH: hisH (ACE3JL_01825).
(6) D-erythro-1-(Imidazol-4-yl)glycerol 3-phosphate <=> 3-(Imidazol-4-yl)-2-oxopropyl phosphate. Reaction R03457.
(7) 3-(Imidazol-4-yl)-2-oxopropyl phosphate <=> L-Histidinol phosphate. L-Histidinol phosphate + 2-Oxoglutarate <=> 3-(Imidazol-4-yl)-2-oxopropyl phosphate + L-Glutamate (R03243, EC 2.6.1.9). Catalysed by histidinol-phosphate aminotransferase: hisC (ACE3JL_16165).
(8) L-Histidinol phosphate <=> L-Histidinol. Reaction R03013.
(9) L-Histidinol <=> L-Histidinal. L-Histidinol + NAD+ <=> L-Histidinal + NADH + H+ (R03012, EC 1.1.1.23). Catalysed by histidinol dehydrogenase: hisD (ACE3JL_02610), hisD (ACE3JL_14115).
(10) L-Histidinal <=> L-Histidine. L-Histidinal + H2O + NAD+ <=> L-Histidine + NADH + H+ (R01163, EC 1.1.1.23). Catalysed by histidinol dehydrogenase: hisD.

Phylloquinone biosynthesis, chorismate (+ phytyl-PP) => phylloquinol (module M00932, partly present):
(1) Chorismate <=> Isochorismate (R01717, EC 5.4.4.2). Catalysed by menaquinone-specific isochorismate synthase: ACE3JL_00620.
(2) Isochorismate <=> 2-Succinyl-5-enolpyruvyl-6-hydroxy-3-cyclohexene-1-carboxylate. Isochorismate + 2-Oxoglutarate <=> 2-Succinyl-5-enolpyruvyl-6-hydroxy-3-cyclohexene-1-carboxylate + CO2 (R08165, EC 2.2.1.9). Catalysed by 2-succinyl-5-enolpyruvyl-6-hydroxy-3-cyclohexene-1-carboxylate synthase: menD (ACE3JL_21105).
(3) 2-Succinyl-5-enolpyruvyl-6-hydroxy-3-cyclohexene-1-carboxylate <=> (1R,6R)-6-Hydroxy-2-succinylcyclohexa-2,4-diene-1-carboxylate. Reaction R08166.
(4) (1R,6R)-6-Hydroxy-2-succinylcyclohexa-2,4-diene-1-carboxylate <=> 2-Succinylbenzoate. Reaction R04031.
(5) 2-Succinylbenzoate <=> 2-Succinylbenzoyl-CoA. Reaction R04030.
(6) 2-Succinylbenzoyl-CoA <=> 1,4-Dihydroxy-2-naphthoyl-CoA. 2-Succinylbenzoyl-CoA <=> 1,4-Dihydroxy-2-naphthoyl-CoA + H2O (R07263, EC 4.1.3.36). Catalysed by naphthoate synthase: menB (ACE3JL_05835).
(7) 1,4-Dihydroxy-2-naphthoyl-CoA <=> 1,4-Dihydroxy-2-naphthoate. 1,4-Dihydroxy-2-naphthoyl-CoA + H2O <=> 1,4-Dihydroxy-2-naphthoate + CoA (R07262, EC 3.1.2.28). Catalysed by 1,4-dihydroxy-2-naphthoyl-CoA hydrolase: ACE3JL_13630.
(8) 1,4-Dihydroxy-2-naphthoate <=> 2-Carboxy-1,4-naphthoquinone. Reaction R12254.
(9) 2-Carboxy-1,4-naphthoquinone + Phytyl diphosphate <=> 2-Phytyl-1,4-naphthoquinone. Phytyl diphosphate + 2-Carboxy-1,4-naphthoquinone <=> 2-Phytyl-1,4-naphthoquinone + Diphosphate + CO2 (R12255, EC 2.5.1.130). Catalysed by 2-carboxy-1,4-naphthoquinone phytyltransferase: menA (ACE3JL_03515).
(10) 2-Phytyl-1,4-naphthoquinone <=> Demethylphylloquinol. Reaction R11061.
(11) Demethylphylloquinol <=> Phylloquinol. Demethylphylloquinol + S-Adenosyl-L-methionine <=> Phylloquinol + S-Adenosyl-L-homocysteine (R04994, EC 2.1.1.329). Catalysed by demethylphylloquinol methyltransferase: ubiE (ACE3JL_22560).

Shikimate pathway, phosphoenolpyruvate + erythrose-4P => chorismate (module M00022, partly present):
(1) Phosphoenolpyruvate + D-Erythrose 4-phosphate <=> 2-Dehydro-3-deoxy-D-arabino-heptonate 7-phosphate. Phosphoenolpyruvate + D-Erythrose 4-phosphate + H2O <=> 2-Dehydro-3-deoxy-D-arabino-heptonate 7-phosphate + Orthophosphate (R01826, EC 2.5.1.54). Catalysed by 3-deoxy-7-phosphoheptulonate synthase: aroF (ACE3JL_10910).
(2) 2-Dehydro-3-deoxy-D-arabino-heptonate 7-phosphate <=> 3-Dehydroquinate. 2-Dehydro-3-deoxy-D-arabino-heptonate 7-phosphate <=> 3-Dehydroquinate + Orthophosphate (R03083, EC 4.2.3.4). Catalysed by 3-dehydroquinate synthase: aroB (ACE3JL_09735).
(3) 3-Dehydroquinate <=> 3-Dehydroshikimate. 3-Dehydroquinate <=> 3-Dehydroshikimate + H2O (R03084, EC 4.2.1.10). Catalysed by 3-dehydroquinate dehydratase II: aroQ (ACE3JL_17420).
(4) 3-Dehydroshikimate <=> Shikimate. Reaction R02413.
(5) Shikimate <=> Shikimate 3-phosphate. Reaction R02412.
(6) Shikimate 3-phosphate <=> 5-O-(1-Carboxyvinyl)-3-phosphoshikimate. Phosphoenolpyruvate + Shikimate 3-phosphate <=> Orthophosphate + 5-O-(1-Carboxyvinyl)-3-phosphoshikimate (R03460, EC 2.5.1.19). Catalysed by 3-phosphoshikimate 1-carboxyvinyltransferase: aroA (ACE3JL_17025).
(7) 5-O-(1-Carboxyvinyl)-3-phosphoshikimate <=> Chorismate. 5-O-(1-Carboxyvinyl)-3-phosphoshikimate <=> Chorismate + Orthophosphate (R01714, EC 4.2.3.5). Catalysed by chorismate synthase: aroC (ACE3JL_20125).

Guanine ribonucleotide biosynthesis, IMP => GDP,GTP (module M00050, partly present):
(1) IMP <=> Xanthosine 5'-phosphate. Reaction R01130.
(2) Xanthosine 5'-phosphate <=> GMP. ATP + Xanthosine 5'-phosphate + Ammonia <=> AMP + Diphosphate + GMP (R01230, EC 6.3.5.2). Catalysed by GMP synthase (glutamine-hydrolysing): guaA (ACE3JL_14380). Alternatively: ATP + Xanthosine 5'-phosphate + L-Glutamine + H2O <=> AMP + Diphosphate + GMP + L-Glutamate (R01231, EC 6.3.5.2). Catalysed by GMP synthase (glutamine-hydrolysing): guaA.
(3) GMP <=> GDP. ATP + GMP <=> ADP + GDP (R00332, EC 2.7.4.8). Catalysed by guanylate kinase: gmk (ACE3JL_00690).
(4) GDP <=> GTP. ATP + GDP <=> ADP + GTP (R00330, EC 2.7.4.6). Catalysed by nucleoside-diphosphate kinase: ndk.

Deoxyribonucleotide biosynthesis, ADP/GDP/CDP/UDP => dATP/dGTP/dCTP/dUTP (module M00053, partly present):
(1) ADP <=> dADP. Reaction R02017.
(2) dADP <=> dATP. ATP + dADP <=> ADP + dATP (R01137, EC 2.7.4.6). Catalysed by nucleoside-diphosphate kinase: ndk.
(3) New starting compound: GDP <=> dGDP. Reaction R02019.
(4) dGDP <=> dGTP. ATP + dGDP <=> ADP + dGTP (R01857, EC 2.7.4.6). Catalysed by nucleoside-diphosphate kinase: ndk.
(5) New starting compound: CDP <=> dCDP. Reaction R02024.
(6) dCDP <=> dCTP. ATP + dCDP <=> ADP + dCTP (R02326, EC 2.7.4.6). Catalysed by nucleoside-diphosphate kinase: ndk.
(7) New starting compound: UDP <=> dUDP. Reaction R02018.
(8) dUDP <=> dUTP. ATP + dUDP <=> ADP + dUTP (R02331, EC 2.7.4.6). Catalysed by nucleoside-diphosphate kinase: ndk.

CDP-Abe biosynthesis, Glc-1P => CDP-Abe (module M01030, partly present):
(1) D-Glucose 1-phosphate <=> CDP-glucose. CTP + D-Glucose 1-phosphate <=> Diphosphate + CDP-glucose (R00956, EC 2.7.7.33). Catalysed by glucose-1-phosphate cytidylyltransferase: rfbF (ACE3JL_21975).
(2) CDP-glucose <=> CDP-4-dehydro-6-deoxy-D-glucose. CDP-glucose <=> CDP-4-dehydro-6-deoxy-D-glucose + H2O (R02426, EC 4.2.1.45). Catalysed by CDP-glucose 4,6-dehydratase: rfbG (ACE3JL_21955).
(3) CDP-4-dehydro-6-deoxy-D-glucose <=> CDP-4-dehydro-3,6-dideoxy-D-glucose. CDP-4-dehydro-3,6-dideoxy-D-glucose + NAD+ + H2O <=> CDP-4-dehydro-6-deoxy-D-glucose + NADH + H+ (R03391, EC 1.17.1.1). Catalysed by CDP-4-dehydro-6-deoxyglucose reductase, E1: rfbH (ACE3JL_21945). Alternatively: CDP-4-dehydro-3,6-dideoxy-D-glucose + NADP+ + H2O <=> CDP-4-dehydro-6-deoxy-D-glucose + NADPH + H+ (R03392, EC 1.17.1.1). Catalysed by CDP-4-dehydro-6-deoxyglucose reductase, E1: rfbH.
(4) CDP-4-dehydro-3,6-dideoxy-D-glucose <=> CDP-abequose. Reaction R08711.

Phenylalanine biosynthesis, chorismate => phenylpyruvate => phenylalanine (module M00024, partly present):
(1) Chorismate <=> Prephenate (R01715, EC 5.4.99.5). Catalysed by chorismate mutase: aroH (ACE3JL_12335).
(2) Prephenate <=> Phenylpyruvate. Prephenate <=> Phenylpyruvate + H2O + CO2 (R01373, EC 4.2.1.51). Catalysed by prephenate dehydratase: pheA (ACE3JL_11385).
(3) Phenylpyruvate <=> L-Phenylalanine. L-Phenylalanine + 2-Oxoglutarate <=> Phenylpyruvate + L-Glutamate (R00694, EC 2.6.1.9). Catalysed by histidinol-phosphate aminotransferase: hisC.

Pyrimidine ribonucleotide biosynthesis, UMP => UDP/UTP,CDP/CTP (module M00052, partly present):
(1) UMP <=> UDP. ATP + UMP <=> ADP + UDP (R00158, EC 2.7.4.22). Catalysed by uridylate kinase: pyrH (ACE3JL_19495).
(2) UDP <=> UTP. ATP + UDP <=> ADP + UTP (R00156, EC 2.7.4.6). Catalysed by nucleoside-diphosphate kinase: ndk.
(3) UTP <=> CTP. Reaction R00571 or R00573.
(4) CTP <=> CDP. ATP + CDP <=> ADP + CTP (R00570, EC 2.7.4.6). Catalysed by nucleoside-diphosphate kinase: ndk.

C1-unit interconversion, prokaryotes (module M00140, partly present):
(1) Tetrahydrofolate <=> 5,10-Methylenetetrahydrofolate. 5,10-Methylenetetrahydrofolate + Glycine + H2O <=> Tetrahydrofolate + L-Serine (R00945, EC 2.1.2.1). Catalysed by glycine hydroxymethyltransferase: glyA (ACE3JL_09495).
(2) 5,10-Methylenetetrahydrofolate <=> 5,10-Methenyltetrahydrofolate. 5,10-Methylenetetrahydrofolate + NADP+ <=> 5,10-Methenyltetrahydrofolate + NADPH (R01220, EC 1.5.1.5). Catalysed by methylenetetrahydrofolate dehydrogenase (NADP+) / methenyltetrahydrofolate cyclohydrolase: folD (ACE3JL_06610).
